Genome-scale model of Yarrowia lipolytica W29 (yhong075-sketch/iyali26_gem): Transport, nucleus
Organism: Yarrowia lipolytica
34 reactions and 1 gene.

1. 1D-myo-inositol 1,3,4,5,6-pentakisphosphate diffusion
   myo-inositol 1,3,4,5,6-pentakisphosphate [cytoplasm] <=> myo-inositol 1,3,4,5,6-pentakisphosphate [nucleus]

2. 2-oxoglutarate transport
   2-oxoglutarate [cytoplasm] <=> 2-oxoglutarate [nucleus]

3. acetate transport
   acetate [cytoplasm] <=> acetate [nucleus]

4. acetyl-CoA transport
   acetyl-CoA [cytoplasm] <=> acetyl-CoA [nucleus]

5. ADP transport
   ADP [cytoplasm] <=> ADP [nucleus]

6. AMP transport
   AMP [nucleus] <=> AMP [cytoplasm]

7. ATP diffusion
   ATP [cytoplasm] <=> ATP [nucleus]

8. bicarbonate formation
   H2O + CO2 <=> H+_p+1 + bicarbonate  (nucleus)
   Genes: YALI1_F28274g [YALI1F28274g]

9. bicarbonate transport
   bicarbonate [cytoplasm] <=> bicarbonate [nucleus]

10. H+ diffusion
   H+_p+1 [cytoplasm] <=> H+_p+1 [nucleus]

11. CDP transport
   CDP [cytoplasm] <=> CDP [nucleus]

12. CO2 transport
   CO2 [nucleus] <=> CO2 [cytoplasm]

13. coenzyme A transport
   CoA [cytoplasm] <=> CoA [nucleus]

14. dADP transport
   dADP [cytoplasm] <=> dADP [nucleus]

15. dCDP transport
   dCDP [cytoplasm] <=> dCDP [nucleus]

16. deamino-NAD+ diffusion
   deamido-NAD(+) [cytoplasm] <=> deamido-NAD(+) [nucleus]

17. dGDP transport
   dGDP [cytoplasm] <=> dGDP [nucleus]

18. dUDP diffusion
   dUDP [cytoplasm] <=> dUDP [nucleus]

19. dUMP transport
   dUMP [cytoplasm] <=> dUMP [nucleus]

20. GDP transport
   GDP [cytoplasm] <=> GDP [nucleus]

21. hydrogen peroxide transport
   hydrogen peroxide [cytoplasm] <=> hydrogen peroxide [nucleus]

22. inositol hexakisphosphate transport
   myo-inositol hexakisphosphate [cytoplasm] <=> myo-inositol hexakisphosphate [nucleus]

23. L-glutamate transport
   L-glutamate [cytoplasm] <=> L-glutamate [nucleus]

24. L-glutamine transport
   L-glutamine [cytoplasm] <=> L-glutamine [nucleus]

25. nicotinamide diffusion
   nicotinamide [cytoplasm] <=> nicotinamide [nucleus]

26. NMN transport
   NMN [cytoplasm] <=> NMN [nucleus]

27. UMP transport
   UMP [cytoplasm] <=> UMP [nucleus]

28. water diffusion
   H2O [cytoplasm] <=> H2O [nucleus]

29. 1-phosphatidyl-1D-myo-inositol 4,5-bisphosphate transport, nucleus-cytoplasm
   1-phosphatidyl-1D-myo-inositol 4,5-bisphosphate [nucleus] <=> 1-phosphatidyl-1D-myo-inositol 4,5-bisphosphate [cytoplasm]

30. diglyceride transport, nucleus-cytoplasm
   diglyceride [nucleus] <=> diglyceride [cytoplasm]

31. S_Adenosyl_L_methionine transport
   S Adenosyl L methionine [nucleus] <=> S Adenosyl L methionine [cytoplasm]

32. S_Adenosyl_L_homocysteine transport
   S Adenosyl L homocysteine [nucleus] <=> S Adenosyl L homocysteine [cytoplasm]

33. ADP-ribose diffusion, nucleus
   ADP-ribose [cytoplasm] <=> ADP-ribose [nucleus]

34. diphosphate diffusion, nucleus
   diphosphate [cytoplasm] <=> diphosphate [nucleus]